One subsystem of Escherichia coli str. K-12 substr. MG1655 (brsynth/rpExtractSink), a genome-scale metabolic model of Escherichia coli K-12: 3 reactions and 4 genes.
The model file names no subsystems; reactions are grouped by the subsystem or pathway that their identifiers have in BiGG, VMH, KEGG or MetaCyc, so a group may be only a fragment of its pathway.

1. R742C559C, EC 1.1.1.169
   H(+) + NADPH + 2-dehydropantoate -> NADP(+) + (R)-pantoate  (cytoplasm)
   Genes: ILVC_ECOLI or PANE_ECOLI

2. R471967E1, EC 6.3.2.1
   beta-alanine + ATP + (R)-pantoate -> H(+) + diphosphate + AMP + (R)-pantothenate  (cytoplasm)
   Genes: PANC_ECOLI

3. R8F756DED, EC 2.7.1.33
   ATP + (R)-pantothenate -> H(+) + (R)-4'-phosphopantothenate + ADP  (cytoplasm)
   Genes: COAA_ECOLI

Subsystem: metacyc:phosphopantothenate biosynthesis I